unknown_taxon_SEED_model (freiburgermsu/CommScores): Citrate cycle (TCA cycle)
Organism: an organism or community that the file does not name
11 reactions and 21 genes.
The model file names no subsystems; reactions are grouped by the subsystem or pathway that their identifiers have in BiGG, VMH, KEGG or MetaCyc, so a group may be only a fragment of its pathway.

reaction | equation | compartment | EC | gene rule | PMID
(S)-malate:NAD+ oxidoreductase | NAD + L-Malate <-> NADH + Oxaloacetate + H+ | cytosol | 1.1.1.299, 1.1.1.37 | PAg2_S8_assembly.RAST.CDS.4545 or PAg2_S8_assembly.RAST.CDS.4545_mRNA | -
acetyl CoA oxaloacetate C acetyltransferase thioester hydrolysing | H2O + Acetyl-CoA + Oxaloacetate -> CoA + H+ + Citrate | cytosol | 2.3.3.1, 2.3.3.16, 2.3.3.3 | PAg2_S8_assembly.RAST.CDS.13 or PAg2_S8_assembly.RAST.CDS.13_mRNA | -
citrate hydro lyase cis aconitate forming | Citrate <-> H2O + cis-Aconitate | cytosol | 4.2.1.3, 4.2.1.4 | PAg2_S8_assembly.RAST.CDS.3857 or (PAg2_S8_assembly.RAST.CDS.975 or PAg2_S8_assembly.RAST.CDS.975_mRNA) | -
isocitrate hydro lyase cis aconitate forming | Isocitrate <-> H2O + cis-Aconitate | cytosol | 4.2.1.3 | PAg2_S8_assembly.RAST.CDS.3857 or (PAg2_S8_assembly.RAST.CDS.975 or PAg2_S8_assembly.RAST.CDS.975_mRNA) | -
Succinate:CoA ligase (ADP-forming) | ATP + CoA + Succinate <-> ADP + Phosphate + Succinyl-CoA | cytosol | 6.2.1.5 | (PAg2_S8_assembly.RAST.CDS.20 or PAg2_S8_assembly.RAST.CDS.20_mRNA) and (PAg2_S8_assembly.RAST.CDS.21 or PAg2_S8_assembly.RAST.CDS.21_mRNA) | -
succinyl-CoA:enzyme N6-(dihydrolipoyl)lysine S-succinyltransferase | Succinyl-CoA + Dihydrolipoamide <-> CoA + S-Succinyldihydrolipoamide | cytosol | 2.3.1.61 | PAg2_S8_assembly.RAST.CDS.19 or PAg2_S8_assembly.RAST.CDS.19_mRNA | -
3-Carboxy-1-hydroxypropyl-ThPP:lipoamde | Lipoamide + 3-Carboxy-1-hydroxypropyl-ThPP <-> TPP + S-Succinyldihydrolipoamide | cytosol | 1.2.4.2 | PAg2_S8_assembly.RAST.CDS.18 or PAg2_S8_assembly.RAST.CDS.18_mRNA | -
2-Oxoglutarate:Thiamin diphosphate 2-oxidoreductase(decarboxylating | 2-Oxoglutarate + TPP + H+ -> CO2 + 3-Carboxy-1-hydroxypropyl-ThPP | cytosol | 1.2.4.2 | PAg2_S8_assembly.RAST.CDS.18 or PAg2_S8_assembly.RAST.CDS.18_mRNA | -
S malate hydro lyase fumarate forming | L-Malate <-> H2O + Fumarate | cytosol | 4.2.1.2 | (PAg2_S8_assembly.RAST.CDS.1904 or PAg2_S8_assembly.RAST.CDS.1904_mRNA) or (PAg2_S8_assembly.RAST.CDS.731 or PAg2_S8_assembly.RAST.CDS.731_mRNA) | -
Isocitrate:NADP+ oxidoreductase (decarboxylating) | NADP + Isocitrate <-> NADPH + H+ + Oxalosuccinate | cytosol | 1.1.1.42 | PAg2_S8_assembly.RAST.CDS.396 or PAg2_S8_assembly.RAST.CDS.396_mRNA | -
oxalosuccinate carboxy lyase 2 oxoglutarate forming | H+ + Oxalosuccinate -> CO2 + 2-Oxoglutarate | cytosol | 1.1.1.42, 4.1.1.- | PAg2_S8_assembly.RAST.CDS.396 or PAg2_S8_assembly.RAST.CDS.396_mRNA | -

Genes: PAg2_S8_assembly.RAST.CDS.396, PAg2_S8_assembly.RAST.CDS.396_mRNA, PAg2_S8_assembly.RAST.CDS.18, PAg2_S8_assembly.RAST.CDS.18_mRNA, PAg2_S8_assembly.RAST.CDS.19, PAg2_S8_assembly.RAST.CDS.19_mRNA, PAg2_S8_assembly.RAST.CDS.4545, PAg2_S8_assembly.RAST.CDS.4545_mRNA, PAg2_S8_assembly.RAST.CDS.20, PAg2_S8_assembly.RAST.CDS.20_mRNA, PAg2_S8_assembly.RAST.CDS.21, PAg2_S8_assembly.RAST.CDS.21_mRNA, PAg2_S8_assembly.RAST.CDS.1904, PAg2_S8_assembly.RAST.CDS.1904_mRNA, PAg2_S8_assembly.RAST.CDS.731, PAg2_S8_assembly.RAST.CDS.731_mRNA, PAg2_S8_assembly.RAST.CDS.3857, PAg2_S8_assembly.RAST.CDS.975, PAg2_S8_assembly.RAST.CDS.975_mRNA, PAg2_S8_assembly.RAST.CDS.13, PAg2_S8_assembly.RAST.CDS.13_mRNA